AGORA2 Erysipelotrichaceae bacterium 5 2 54FAA: Alanine and aspartate metabolism
Organism: Erysipelotrichaceae bacterium 5 2 54FAA
10 reactions and 17 genes.

- L-alanine + H2O + NAD+ <=> H+ + NADH + Ammonium + Pyruvate in the cytosol. Alanine dehydrogenase (EC 1.4.1.1), encoded by 552396.3.peg.1263.
- L-alanine <=> D-alanine in the cytosol. Alanine Racemase (EC 5.1.1.1), encoded by 552396.3.peg.1355.
- 2 D-alanine + ATP => ADP + D-Alanyl-D-alanine + H+ + phosphate in the cytosol. D-alanine--D-alanine ligase (EC 6.3.2.4), encoded by 552396.3.peg.1356 or 552396.3.peg.2268.
- N(omega)-(L-Arginino)succinate <=> L-arginine + Fumarate in the cytosol. Argininosuccinate Lyase (EC 4.3.2.1), encoded by 552396.3.peg.1852 or 552396.3.peg.916.
- L-aspartate + ATP + L-citrulline => AMP + N(omega)-(L-Arginino)succinate + H+ + Diphosphate in the cytosol. Argininosuccinate Synthase (EC 6.3.4.5), encoded by 552396.3.peg.1851.
- L-aspartate + ATP + L-glutamine + H2O => AMP + L-asparagine + L-glutamate + H+ + Diphosphate in the cytosol. Asparagine Synthase (Glutamine-Hydrolysing) (EC 6.3.5.4), encoded by 552396.3.peg.1185 or 552396.3.peg.1823.
- L-asparagine + H2O => L-aspartate + Ammonium in the cytosol. L-Asparagine Amidohydrolase / Cyanoamino Acid Metabolism / Nitrogen Metabolism Ec:3.5.1.1 Ec:3.5.1.38, encoded by 552396.3.peg.2372.
- L-aspartate + ATP + Ammonium => AMP + L-asparagine + H+ + Diphosphate in the cytosol. asparagine synthetase (EC 6.3.1.1), encoded by 552396.3.peg.1207.
- L-aspartate => Fumarate + Ammonium in the cytosol. L-aspartase (EC 4.3.1.1), encoded by 552396.3.peg.140 or 552396.3.peg.2121 or 552396.3.peg.2697.
- 2-Oxoglutarate + L-aspartate <=> L-glutamate + Oxaloacetate in the cytosol. Aspartate Transaminase (EC 2.6.1.1), encoded by 552396.3.peg.154 or 552396.3.peg.1979 or 552396.3.peg.237.

Genes: 552396.3.peg.1356, 552396.3.peg.2268, 552396.3.peg.1263, 552396.3.peg.1355, 552396.3.peg.1852, 552396.3.peg.916, 552396.3.peg.1851, 552396.3.peg.1185, 552396.3.peg.1823, 552396.3.peg.1207, 552396.3.peg.140, 552396.3.peg.2121, 552396.3.peg.2697, 552396.3.peg.154, 552396.3.peg.1979, 552396.3.peg.237, 552396.3.peg.2372